Oscillatoria-nigro-viridis (paromita98/RECONSTRUCTION-OF-GENOME-SCALE-METABOLIC-MODEL), a genome-scale metabolic model of an organism or community that the file does not name: subsystems with one or two reactions (part 2 of 5)

L-asparagine biosynthesis I
- NH3 + ATP + L-Aspartate => PPi + 2 H+ + AMP + L-Asparagine in the cytosol. L-Aspartate:ammonia ligase (AMP-forming) (EC 6.3.5.4), no gene assigned.
- H2O + ATP + L-Glutamine + L-Aspartate => PPi + 2 H+ + L-Glutamate + AMP + L-Asparagine in the cytosol. L-aspartate:L-glutamine amido-ligase (AMP-forming) (EC 6.3.5.4), no gene assigned.

L-asparagine biosynthesis II
- NH3 + ATP + L-Aspartate => PPi + 2 H+ + AMP + L-Asparagine in the cytosol. L-Aspartate:ammonia ligase (AMP-forming) (EC 6.3.5.4), no gene assigned.

L-glutamate degradation IX (via 4-aminobutanoate)
- H+ + L-Aspartate => CO2 + beta-Alanine in the cytosol. L-aspartate 1-carboxy-lyase (beta-alanine-forming) (EC 4.1.1.11), encoded by NC_019729_1_6208563_6206992.
- H+ + L-Cysteate => CO2 + Taurine in the cytosol. 3-Sulfo-L-alanine carboxy-lyase (taurine-forming) (EC 4.1.1.29), encoded by NC_019729_1_1780989_1782053.

beta-alanine biosynthesis III
- H+ + L-Aspartate => CO2 + beta-Alanine in the cytosol. L-aspartate 1-carboxy-lyase (beta-alanine-forming) (EC 4.1.1.11), encoded by NC_019729_1_6208563_6206992.

PWY-8419
- L-Aspartate => NH3 + Fumarate in the cytosol. L-Aspartate ammonia-lyase (EC 4.3.1.1), encoded by NC_019729_1_2563492_2564856.

4-hydroxy-2-nonenal detoxification
- H2O + GSH => L-Glutamate + Cys-Gly in the cytosol. glutathione gamma-glutamylaminopeptidase (EC 3.4.19.13), no gene assigned.

S-(6-hydroxy-4-methylhexan-4-yl)-L-cysteinylglycine biosynthesis
- H2O + GSH => L-Glutamate + Cys-Gly in the cytosol. glutathione gamma-glutamylaminopeptidase (EC 3.4.19.13), no gene assigned.

indole glucosinolate activation (intact plant cell)
- H2O + GSH => L-Glutamate + Cys-Gly in the cytosol. glutathione gamma-glutamylaminopeptidase (EC 3.4.19.13), no gene assigned.

glutathione biosynthesis
- ATP + L-Glutamate + L-Cysteine => Phosphate + H+ + ADP + gamma-Glutamylcysteine in the cytosol. L-Glutamate:L-cysteine gamma-ligase (ADP-forming) (EC 6.3.2.2), encoded by NC_019729_1_5550364_5551500.
- ATP + Glycine + gamma-Glutamylcysteine => Phosphate + H+ + ADP + GSH in the cytosol. gamma-L-Glutamyl-L-cysteine:glycine ligase (ADP-forming) (EC 6.3.2.3), encoded by NC_019729_1_344996_344028.

ophthalmate biosynthesis
- ATP + L-Glutamate + L-Cysteine => Phosphate + H+ + ADP + gamma-Glutamylcysteine in the cytosol. L-Glutamate:L-cysteine gamma-ligase (ADP-forming) (EC 6.3.2.2), encoded by NC_019729_1_5550364_5551500.
- ATP + Glycine + gamma-Glutamylcysteine => Phosphate + H+ + ADP + GSH in the cytosol. gamma-L-Glutamyl-L-cysteine:glycine ligase (ADP-forming) (EC 6.3.2.3), encoded by NC_019729_1_344996_344028.

dissimilatory sulfate reduction I (to hydrogen sufide))
- ATP + Sulfate <=> PPi + APS in the cytosol. ATP:sulfate adenylyltransferase (EC 2.7.7.4), encoded by NC_019729_1_4205112_4203982.
- ATP + Selenate => PPi + H+ + Adenylylselenate in the cytosol. ATP:selenate adenylyltransferase (EC 2.7.7.4), encoded by NC_019729_1_4205112_4203982.

sulfite oxidation III
- ATP + Sulfate <=> PPi + APS in the cytosol. ATP:sulfate adenylyltransferase (EC 2.7.7.4), encoded by NC_019729_1_4205112_4203982.
- ATP + Selenate => PPi + H+ + Adenylylselenate in the cytosol. ATP:selenate adenylyltransferase (EC 2.7.7.4), encoded by NC_019729_1_4205112_4203982.

5,6-dimethylbenzimidazole biosynthesis I (aerobic)
- Riboflavin + ATP => H+ + ADP + FMN in the cytosol. ATP:riboflavin 5'-phosphotransferase (EC 2.7.1.26), encoded by NC_019729_1_3376990_3377853.

roseoflavin biosynthesis
- Riboflavin + ATP => H+ + ADP + FMN in the cytosol. ATP:riboflavin 5'-phosphotransferase (EC 2.7.1.26), encoded by NC_019729_1_3376990_3377853.

L-arginine degradation VII (arginase 3 pathway)
- H2O + L-Arginine => Urea + Ornithine in the cytosol. L-Arginine amidinohydrolase (EC 3.5.3.1), no gene assigned.
- Ornithine => NH3 + L-Proline in the cytosol. L-ornithine ammonia-lyase (cyclizing; L-proline-forming) (EC 4.3.1.12), encoded by NC_019729_1_2633825_2635936.

canavanine degradation
- H2O + L-Arginine => Urea + Ornithine in the cytosol. L-Arginine amidinohydrolase (EC 3.5.3.1), no gene assigned.

putrescine biosynthesis III
- H2O + L-Arginine => Urea + Ornithine in the cytosol. L-Arginine amidinohydrolase (EC 3.5.3.1), no gene assigned.

L-arginine degradation IV (arginine decarboxylase/agmatine deiminase pathway)
- H+ + L-Arginine => CO2 + Agmatine in the cytosol. L-arginine carboxy-lyase (agmatine-forming) (EC 4.1.1.19), encoded by NC_019729_1_219243_217363.

arginine dependent acid resistance
- H+ + L-Arginine => CO2 + Agmatine in the cytosol. L-arginine carboxy-lyase (agmatine-forming) (EC 4.1.1.19), encoded by NC_019729_1_219243_217363.

L-arginine degradation III (arginine decarboxylase/agmatinase pathway)
- H+ + L-Arginine => CO2 + Agmatine in the cytosol. L-arginine carboxy-lyase (agmatine-forming) (EC 4.1.1.19), encoded by NC_019729_1_219243_217363.
- H2O + Agmatine => Urea + Putrescine in the cytosol. Agmatine amidinohydrolase (EC 3.5.3.11), no gene assigned.

putrescine biosynthesis I
- H+ + L-Arginine => CO2 + Agmatine in the cytosol. L-arginine carboxy-lyase (agmatine-forming) (EC 4.1.1.19), encoded by NC_019729_1_219243_217363.
- H2O + Agmatine => Urea + Putrescine in the cytosol. Agmatine amidinohydrolase (EC 3.5.3.11), no gene assigned.

putrescine biosynthesis II
- H+ + L-Arginine => CO2 + Agmatine in the cytosol. L-arginine carboxy-lyase (agmatine-forming) (EC 4.1.1.19), encoded by NC_019729_1_219243_217363.

L-serine biosynthesis II
- Pyruvate + L-Serine <=> L-Alanine + Hydroxypyruvate in the cytosol. L-Serine:pyruvate aminotransferase (EC 2.6.1.51), encoded by NC_019729_1_7356556_7355411.
- Glyoxalate + L-Serine <=> Glycine + Hydroxypyruvate in the cytosol. L-Serine:glyoxylate aminotransferase (EC 2.6.1.45), encoded by NC_019729_1_7356562_7355462.

D-cycloserine biosynthesis
- Acetyl-CoA + L-Serine => CoA + O-Acetyl-L-serine in the cytosol. acetyl-CoA:L-serine O-acetyltransferase (EC 2.3.1.30), encoded by NC_019729_1_5589863_5589219 or NC_019729_1_6445178_6444558.

N-3-oxalyl-L-2,3-diaminopropanoate biosynthesis
- Acetyl-CoA + L-Serine => CoA + O-Acetyl-L-serine in the cytosol. acetyl-CoA:L-serine O-acetyltransferase (EC 2.3.1.30), encoded by NC_019729_1_5589863_5589219 or NC_019729_1_6445178_6444558.
- Oxalyl-CoA + L-2,3-Diaminopropionate => H+ + CoA + N3-Oxalyl-L-2,3-diaminopropanoate in the cytosol. Oxalyl-CoA:L-2,3-diaminopropanoate N3-oxalyltransferase (EC 2.3.1.58), encoded by NC_019729_1_3553033_3553962 or NC_019729_1_5587316_5586384.

vancomycin resistance II
- L-Serine <=> D-Serine in the cytosol. serine racemase (EC 5.1.1.10, 5.1.1.18), no gene assigned.
- H2O + Ala-Ala => 2 D-Alanine in the cytosol. D-Ala-D-Ala dipeptidase (EC 3.4.13.22), encoded by NC_019729_1_263969_264673.

PWY-8140
- L-Serine <=> D-Serine in the cytosol. serine racemase (EC 5.1.1.10, 5.1.1.18), no gene assigned.

betanidin degradation
- H2O2 + Methanol => 2 H2O + Formaldehyde in the cytosol. methanol:hydrogen-peroxide oxidoreductase (EC 1.11.1.6, 1.11.1.21), encoded by NC_019729_1_6816612_6815164.

matairesinol biosynthesis
- H2O2 + Methanol => 2 H2O + Formaldehyde in the cytosol. methanol:hydrogen-peroxide oxidoreductase (EC 1.11.1.6, 1.11.1.21), encoded by NC_019729_1_6816612_6815164.

sesamin biosynthesis
- H2O2 + Methanol => 2 H2O + Formaldehyde in the cytosol. methanol:hydrogen-peroxide oxidoreductase (EC 1.11.1.6, 1.11.1.21), encoded by NC_019729_1_6816612_6815164.

justicidin B biosynthesis
- H2O2 + Methanol => 2 H2O + Formaldehyde in the cytosol. methanol:hydrogen-peroxide oxidoreductase (EC 1.11.1.6, 1.11.1.21), encoded by NC_019729_1_6816612_6815164.

baicalein degradation (hydrogen peroxide detoxification)
- H2O2 + Methanol => 2 H2O + Formaldehyde in the cytosol. methanol:hydrogen-peroxide oxidoreductase (EC 1.11.1.6, 1.11.1.21), encoded by NC_019729_1_6816612_6815164.

luteolin triglucuronide degradation
- H2O2 + Methanol => 2 H2O + Formaldehyde in the cytosol. methanol:hydrogen-peroxide oxidoreductase (EC 1.11.1.6, 1.11.1.21), encoded by NC_019729_1_6816612_6815164.

xanthommatin biosynthesis
- H2O2 + Methanol => 2 H2O + Formaldehyde in the cytosol. methanol:hydrogen-peroxide oxidoreductase (EC 1.11.1.6, 1.11.1.21), encoded by NC_019729_1_6816612_6815164.

formaldehyde oxidation IV (thiol-independent)
- H2O + NAD + Formaldehyde => 2 H+ + NADH + Formate in the cytosol. Formaldehyde:NAD+ oxidoreductase (EC 1.2.1.46), no gene assigned.

thiamine salvage I
- H+ + ATP + Thiamine phosphate => TPP + ADP in the cytosol. ATP:thiamin-phosphate phosphotransferase (EC 2.7.4.16), no gene assigned.

L-ascorbate degradation III
- 2 H+ + 2 Ascorbate radical => L-Ascorbate + Dehydroascorbate in the cytosol. rxn02280 (EC 1.11.1.11), no gene assigned.
- H2O2 + L-Ascorbate => 2 H2O + Dehydroascorbate in the cytosol. L-Ascorbate:hydrogen-peroxide oxidoreductase (EC 1.11.1.11), no gene assigned.

L-ascorbate degradation II (bacterial, aerobic)
- 2 H+ + 2 Ascorbate radical => L-Ascorbate + Dehydroascorbate in the cytosol. rxn02280 (EC 1.11.1.11), no gene assigned.
- H2O2 + L-Ascorbate => 2 H2O + Dehydroascorbate in the cytosol. L-Ascorbate:hydrogen-peroxide oxidoreductase (EC 1.11.1.11), no gene assigned.

L-ornithine degradation I (L-proline biosynthesis)
- Ornithine => NH3 + L-Proline in the cytosol. L-ornithine ammonia-lyase (cyclizing; L-proline-forming) (EC 4.3.1.12), encoded by NC_019729_1_2633825_2635936.

L-proline biosynthesis II (from arginine)
- Ornithine => NH3 + L-Proline in the cytosol. L-ornithine ammonia-lyase (cyclizing; L-proline-forming) (EC 4.3.1.12), encoded by NC_019729_1_2633825_2635936.

(S)-reticuline biosynthesis I
- 2-Oxoglutarate + L-Tryptophan <=> L-Glutamate + Indolepyruvate in the cytosol. L-Tryptophan:2-oxoglutarate aminotransferase (EC 2.6.1.1, 2.6.1.57, 2.6.1.27), encoded by NC_019729_1_1965536_1966696.
- 2-Oxoglutarate + 5-Hydroxy-L-tryptophan <=> L-Glutamate + 5-Hydroxyindolepyruvate in the cytosol. 5-Hydroxy-L-tryptophan:2-oxoglutarate aminotransferase (EC 2.6.1.1, 2.6.1.57, 2.6.1.27), encoded by NC_019729_1_1965536_1966696.

L-tyrosine degradation II
- 2-Oxoglutarate + L-Tryptophan <=> L-Glutamate + Indolepyruvate in the cytosol. L-Tryptophan:2-oxoglutarate aminotransferase (EC 2.6.1.1, 2.6.1.57, 2.6.1.27), encoded by NC_019729_1_1965536_1966696.
- 2-Oxoglutarate + 5-Hydroxy-L-tryptophan <=> L-Glutamate + 5-Hydroxyindolepyruvate in the cytosol. 5-Hydroxy-L-tryptophan:2-oxoglutarate aminotransferase (EC 2.6.1.1, 2.6.1.57, 2.6.1.27), encoded by NC_019729_1_1965536_1966696.

4-hydroxyphenylpyruvate biosynthesis
- 2-Oxoglutarate + L-Tryptophan <=> L-Glutamate + Indolepyruvate in the cytosol. L-Tryptophan:2-oxoglutarate aminotransferase (EC 2.6.1.1, 2.6.1.57, 2.6.1.27), encoded by NC_019729_1_1965536_1966696.
- 2-Oxoglutarate + 5-Hydroxy-L-tryptophan <=> L-Glutamate + 5-Hydroxyindolepyruvate in the cytosol. 5-Hydroxy-L-tryptophan:2-oxoglutarate aminotransferase (EC 2.6.1.1, 2.6.1.57, 2.6.1.27), encoded by NC_019729_1_1965536_1966696.

L-tyrosine degradation IV (to 4-methylphenol)
- 2-Oxoglutarate + L-Tryptophan <=> L-Glutamate + Indolepyruvate in the cytosol. L-Tryptophan:2-oxoglutarate aminotransferase (EC 2.6.1.1, 2.6.1.57, 2.6.1.27), encoded by NC_019729_1_1965536_1966696.
- 2-Oxoglutarate + 5-Hydroxy-L-tryptophan <=> L-Glutamate + 5-Hydroxyindolepyruvate in the cytosol. 5-Hydroxy-L-tryptophan:2-oxoglutarate aminotransferase (EC 2.6.1.1, 2.6.1.57, 2.6.1.27), encoded by NC_019729_1_1965536_1966696.

atromentin biosynthesis
- 2-Oxoglutarate + L-Tryptophan <=> L-Glutamate + Indolepyruvate in the cytosol. L-Tryptophan:2-oxoglutarate aminotransferase (EC 2.6.1.1, 2.6.1.57, 2.6.1.27), encoded by NC_019729_1_1965536_1966696.
- 2-Oxoglutarate + 5-Hydroxy-L-tryptophan <=> L-Glutamate + 5-Hydroxyindolepyruvate in the cytosol. 5-Hydroxy-L-tryptophan:2-oxoglutarate aminotransferase (EC 2.6.1.1, 2.6.1.57, 2.6.1.27), encoded by NC_019729_1_1965536_1966696.

vancomycin resistance I
- NAD + D-Lactate <=> H+ + Pyruvate + NADH in the cytosol. (R)-Lactate:NAD+ oxidoreductase (EC 1.1.1.28), no gene assigned.
- H2O + Ala-Ala => 2 D-Alanine in the cytosol. D-Ala-D-Ala dipeptidase (EC 3.4.13.22), encoded by NC_019729_1_263969_264673.

PWY-8274
- NAD + D-Lactate <=> H+ + Pyruvate + NADH in the cytosol. (R)-Lactate:NAD+ oxidoreductase (EC 1.1.1.28), no gene assigned.

L-lysine biosynthesis IV
- NAD + Isocitrate => CO2 + NADH + 2-Oxoglutarate in the cytosol. Isocitrate:NAD+ oxidoreductase (decarboxylating) (EC 1.1.1.286, 1.1.1.41), no gene assigned.
- 2-Oxoglutarate + L-2-Aminoadipate <=> L-Glutamate + 2-Oxoadipate in the cytosol. L-2-Aminoadipate:2-oxoglutarate aminotransferase (EC 2.6.1.39), encoded by NC_019729_1_1965536_1966696.

coenzyme B biosynthesis
- NAD + Isocitrate => CO2 + NADH + 2-Oxoglutarate in the cytosol. Isocitrate:NAD+ oxidoreductase (decarboxylating) (EC 1.1.1.286, 1.1.1.41), no gene assigned.

L-lysine biosynthesis V
- NAD + Isocitrate => CO2 + NADH + 2-Oxoglutarate in the cytosol. Isocitrate:NAD+ oxidoreductase (decarboxylating) (EC 1.1.1.286, 1.1.1.41), no gene assigned.
- 2-Oxoglutarate + L-2-Aminoadipate <=> L-Glutamate + 2-Oxoadipate in the cytosol. L-2-Aminoadipate:2-oxoglutarate aminotransferase (EC 2.6.1.39), encoded by NC_019729_1_1965536_1966696.

4-aminobutanoate degradation IV
- H2O + NAD + 4-Oxobutanoate => 2 H+ + NADH + Succinate in the cytosol. Succinate-semialdehyde:NAD+ oxidoreductase (EC 1.2.1.16), encoded by NC_019729_1_153372_151996 or NC_019729_1_3263747_3262245 or NC_019729_1_976207_977715.

4-aminobutanoate degradation I
- H2O + NAD + 4-Oxobutanoate => 2 H+ + NADH + Succinate in the cytosol. Succinate-semialdehyde:NAD+ oxidoreductase (EC 1.2.1.16), encoded by NC_019729_1_153372_151996 or NC_019729_1_3263747_3262245 or NC_019729_1_976207_977715.
- 2-Oxoglutarate + beta-Alanine <=> L-Glutamate + 3-Oxopropanoate in the cytosol. beta-alanine:2-oxoglutarate aminotransferase (EC 2.6.1.120), encoded by NC_019729_1_5889717_5891021 or NC_019729_1_7350231_7349026.

N-methylpyrrolidone degradation
- H2O + NAD + 4-Oxobutanoate => 2 H+ + NADH + Succinate in the cytosol. Succinate-semialdehyde:NAD+ oxidoreductase (EC 1.2.1.16), encoded by NC_019729_1_153372_151996 or NC_019729_1_3263747_3262245 or NC_019729_1_976207_977715.

4-hydroxyphenylacetate degradation
- H2O + NADP + 4-Oxobutanoate => 2 H+ + NADPH + Succinate in the cytosol. Succinate-semialdehyde:NADP+ oxidoreductase (EC 1.2.1.16), encoded by NC_019729_1_153372_151996 or NC_019729_1_3263747_3262245 or NC_019729_1_976207_977715.
- H2O + NAD + 5-Carboxymethyl-2-hydroxymuconic semialdehyde <=> 2 H+ + NADH + 5-Carboxymethyl-2-hydroxymuconate in the cytosol. 5-carboxymethyl-2-hydroxymuconic-semialdehyde:NAD+ oxidoreductase (EC 1.2.1.60), encoded by NC_019729_1_153372_151996 or NC_019729_1_3263747_3262245 or NC_019729_1_976207_977715.

nicotine degradation I (pyridine pathway)
- H2O + NADP + 4-Oxobutanoate => 2 H+ + NADPH + Succinate in the cytosol. Succinate-semialdehyde:NADP+ oxidoreductase (EC 1.2.1.16), encoded by NC_019729_1_153372_151996 or NC_019729_1_3263747_3262245 or NC_019729_1_976207_977715.
- 2-Oxoglutarate + beta-Alanine <=> L-Glutamate + 3-Oxopropanoate in the cytosol. beta-alanine:2-oxoglutarate aminotransferase (EC 2.6.1.120), encoded by NC_019729_1_5889717_5891021 or NC_019729_1_7350231_7349026.

4-aminobutanoate degradation II
- H2O + NADP + 4-Oxobutanoate => 2 H+ + NADPH + Succinate in the cytosol. Succinate-semialdehyde:NADP+ oxidoreductase (EC 1.2.1.16), encoded by NC_019729_1_153372_151996 or NC_019729_1_3263747_3262245 or NC_019729_1_976207_977715.
- 2-Oxoglutarate + beta-Alanine <=> L-Glutamate + 3-Oxopropanoate in the cytosol. beta-alanine:2-oxoglutarate aminotransferase (EC 2.6.1.120), encoded by NC_019729_1_5889717_5891021 or NC_019729_1_7350231_7349026.

nicotine degradation II (pyrrolidine pathway)
- H2O + NADP + 4-Oxobutanoate => 2 H+ + NADPH + Succinate in the cytosol. Succinate-semialdehyde:NADP+ oxidoreductase (EC 1.2.1.16), encoded by NC_019729_1_153372_151996 or NC_019729_1_3263747_3262245 or NC_019729_1_976207_977715.

jadomycin biosynthesis
- ATP + H2CO3 + Acetyl-CoA => Phosphate + H+ + ADP + Malonyl-CoA in the cytosol. Acetyl-CoA:carbon-dioxide ligase (ADP-forming) (EC 6.4.1.2), encoded by NC_019729_1_1097967_1098926 and NC_019729_1_5779036_5778188.

2-aminoethylphosphonate degradation I
- Pyruvate + Ciliatine <=> L-Alanine + Phosphonoacetaldehyde in the cytosol. (2-Aminoethyl)phosphonate:pyruvate aminotransferase (EC 2.6.1.37), no gene assigned.
- H2O + Phosphonoacetaldehyde => Phosphate + H+ + Acetaldehyde in the cytosol. 2-Phosphonoacetaldehyde phosphonohydrolase (EC 3.11.1.1), no gene assigned.

glycine biosynthesis IV
- L-Threonine => Acetaldehyde + Glycine in the cytosol. L-threonine acetaldehyde-lyase (glycine-forming) (EC 4.1.2.48, 4.1.2.5), encoded by NC_019729_1_4532690_4531683.
- L-Allothreonine <=> Acetaldehyde + Glycine in the cytosol. L-Allothreonine acetaldehyde-lyase (EC 4.1.2.48, 4.1.2.5), encoded by NC_019729_1_4532690_4531683.

L-threonine degradation IV
- L-Threonine => Acetaldehyde + Glycine in the cytosol. L-threonine acetaldehyde-lyase (glycine-forming) (EC 4.1.2.48, 4.1.2.5), encoded by NC_019729_1_4532690_4531683.
- L-Allothreonine <=> Acetaldehyde + Glycine in the cytosol. L-Allothreonine acetaldehyde-lyase (EC 4.1.2.48, 4.1.2.5), encoded by NC_019729_1_4532690_4531683.

D-mannose degradation I
- D-mannose-6-phosphate <=> D-fructose-6-phosphate in the cytosol. D-mannose-6-phosphate aldose-ketose-isomerase (EC 5.3.1.8), encoded by NC_019729_1_4985325_4986410.
- D-mannose-6-phosphate <=> 6-O-phosphonato-beta-D-fructofuranose in the cytosol. D-mannose-6-phosphate aldose-ketose-isomerase (EC 5.3.1.8), encoded by NC_019729_1_4985325_4986410.

mannitol biosynthesis
- D-mannose-6-phosphate <=> D-fructose-6-phosphate in the cytosol. D-mannose-6-phosphate aldose-ketose-isomerase (EC 5.3.1.8), encoded by NC_019729_1_4985325_4986410.
- D-mannose-6-phosphate <=> 6-O-phosphonato-beta-D-fructofuranose in the cytosol. D-mannose-6-phosphate aldose-ketose-isomerase (EC 5.3.1.8), encoded by NC_019729_1_4985325_4986410.

L-cysteine biosynthesis III (from L-homocysteine)
- H2O + L-Cysteine => H+ + NH3 + Pyruvate + H2S in the cytosol. L-Cysteine hydrogen-sulfide-lyase (deaminating; pyruvate-forming) (EC 4.4.1.1, 4.4.1.28), encoded by NC_019729_1_3553033_3553962 or NC_019729_1_5587316_5586384.
- H2O + L-Cystine <=> NH3 + Pyruvate + Thiocysteine in the cytosol. L-Cystine L-Cysteine-lyase (deaminating) (EC 4.4.1.13, 4.4.1.6, 4.4.1.8), no gene assigned.

L-cysteine degradation II
- H2O + L-Cysteine => H+ + NH3 + Pyruvate + H2S in the cytosol. L-Cysteine hydrogen-sulfide-lyase (deaminating; pyruvate-forming) (EC 4.4.1.1, 4.4.1.28), encoded by NC_019729_1_3553033_3553962 or NC_019729_1_5587316_5586384.

hydrogen sulfide biosynthesis II (mammalian)
- H2O + L-Cysteine => H+ + NH3 + Pyruvate + H2S in the cytosol. L-Cysteine hydrogen-sulfide-lyase (deaminating; pyruvate-forming) (EC 4.4.1.1, 4.4.1.28), encoded by NC_019729_1_3553033_3553962 or NC_019729_1_5587316_5586384.

nitrate reduction V (assimilatory)
- 5 H+ + Nitrite + 3 NADPH => 2 H2O + NH3 + 3 NADP in the cytosol. Nitrite reductase (NAD(P)H) (EC 1.7.1.4, 1.6.6.4), encoded by NC_019729_1_2795290_2792759.

nitrate reduction II (assimilatory)
- H+ + NADH + Nitrate => H2O + Nitrite + NAD in the cytosol. nitrite:NAD+ oxidoreductase (EC 1.7.1.1, 1.6.6.1), encoded by NC_019729_1_520554_519616 and NC_019729_1_6791568_6789475.
- 8 H+ + Nitrite + 6 Reducedferredoxin => 2 H2O + NH3 + 6 Oxidizedferredoxin in the cytosol. Ammonia:ferredoxin oxidoreductase (EC 1.7.7.1), encoded by NC_019729_1_6800239_6798707.

glycerol-3-phosphate shuttle
- H+ + NADH + Glycerone-phosphate => NAD + Glycerol-3-phosphate in the cytosol. sn-Glycerol-3-phosphate:NAD+ 2-oxidoreductase (EC 1.1.1.94), encoded by NC_019729_1_5824523_5825431.

glycerol degradation I
- ATP + Glycerol => H+ + ADP + Glycerol-3-phosphate in the cytosol. ATP:glycerol 3-phosphotransferase (EC 2.7.1.30), encoded by NC_019729_1_3811407_3809929.

thiosulfate oxidation I (to tetrathionate)
- 3 H+ + 3 NADPH + Sulfite => 3 H2O + 3 NADP + H2S in the cytosol. hydrogen-sulfide:NADP+ oxidoreductase (EC 1.8.1.2), encoded by NC_019729_1_180005_178326.

alginate biosynthesis I (algal)
- H2O + 2 NAD + GDP-mannose <=> 3 H+ + 2 NADH + GDP-D-mannuronate in the cytosol. GDP-D-mannose:NAD+ 6-oxidoreductase (EC 1.1.1.132), encoded by NC_019729_1_3247093_3248484.

alginate biosynthesis II (bacterial)
- H2O + 2 NAD + GDP-mannose <=> 3 H+ + 2 NADH + GDP-D-mannuronate in the cytosol. GDP-D-mannose:NAD+ 6-oxidoreductase (EC 1.1.1.132), encoded by NC_019729_1_3247093_3248484.

GDP-N-formyl-alpha-D-perosamine biosynthesis
- GDP-mannose => H2O + GDP-4-dehydro-D-rhamnose in the cytosol. GDP-mannose 4,6-hydro-lyase (GDP-4-dehydro-6-deoxy-D-mannose-forming) (EC 4.2.1.47), encoded by NC_019729_1_2762052_2763068 or NC_019729_1_5853820_5854752.

GDP-6-deoxy-D-talose biosynthesis
- GDP-mannose => H2O + GDP-4-dehydro-D-rhamnose in the cytosol. GDP-mannose 4,6-hydro-lyase (GDP-4-dehydro-6-deoxy-D-mannose-forming) (EC 4.2.1.47), encoded by NC_019729_1_2762052_2763068 or NC_019729_1_5853820_5854752.

GDP-D-perosamine biosynthesis
- GDP-mannose => H2O + GDP-4-dehydro-D-rhamnose in the cytosol. GDP-mannose 4,6-hydro-lyase (GDP-4-dehydro-6-deoxy-D-mannose-forming) (EC 4.2.1.47), encoded by NC_019729_1_2762052_2763068 or NC_019729_1_5853820_5854752.

GDP-L-colitose biosynthesis
- GDP-mannose => H2O + GDP-4-dehydro-D-rhamnose in the cytosol. GDP-mannose 4,6-hydro-lyase (GDP-4-dehydro-6-deoxy-D-mannose-forming) (EC 4.2.1.47), encoded by NC_019729_1_2762052_2763068 or NC_019729_1_5853820_5854752.

GDP-mycosamine biosynthesis
- GDP-mannose => H2O + GDP-4-dehydro-D-rhamnose in the cytosol. GDP-mannose 4,6-hydro-lyase (GDP-4-dehydro-6-deoxy-D-mannose-forming) (EC 4.2.1.47), encoded by NC_019729_1_2762052_2763068 or NC_019729_1_5853820_5854752.

PWY-8225
- GDP-mannose => H2O + GDP-4-dehydro-D-rhamnose in the cytosol. GDP-mannose 4,6-hydro-lyase (GDP-4-dehydro-6-deoxy-D-mannose-forming) (EC 4.2.1.47), encoded by NC_019729_1_2762052_2763068 or NC_019729_1_5853820_5854752.

L-ascorbate biosynthesis II (L-gulose pathway)
- GDP-mannose <=> GDP-L-galactose in the cytosol. GDPmannose 3,5-epimerase (EC 5.1.3.18), no gene assigned.
- GDP-mannose <=> GDP-L-gulose in the cytosol. rxn07487 (EC 5.1.3.18), no gene assigned.

VTC2 cycle
- GDP-mannose <=> GDP-L-galactose in the cytosol. GDPmannose 3,5-epimerase (EC 5.1.3.18), no gene assigned.
- GDP-mannose <=> GDP-L-gulose in the cytosol. rxn07487 (EC 5.1.3.18), no gene assigned.

extended VTC2 cycle
- GDP-mannose <=> GDP-L-galactose in the cytosol. GDPmannose 3,5-epimerase (EC 5.1.3.18), no gene assigned.
- GDP-mannose <=> GDP-L-gulose in the cytosol. rxn07487 (EC 5.1.3.18), no gene assigned.

GDP-L-galactose biosynthesis
- GDP-mannose <=> GDP-L-galactose in the cytosol. GDPmannose 3,5-epimerase (EC 5.1.3.18), no gene assigned.
- GDP-mannose <=> GDP-L-gulose in the cytosol. rxn07487 (EC 5.1.3.18), no gene assigned.

homoglutathione biosynthesis
- ATP + L-Glutamate + L-Cysteine => Phosphate + H+ + ADP + gamma-Glutamylcysteine in the cytosol. L-Glutamate:L-cysteine gamma-ligase (ADP-forming) (EC 6.3.2.2), encoded by NC_019729_1_5550364_5551500.

L-cysteine biosynthesis VIII (Thermococcus kodakarensis)
- O-Acetyl-L-serine + H2S => Acetate + L-Cysteine in the cytosol. O3-acetyl-L-serine:hydrogen-sulfide 2-amino-2-carboxyethyltransferase (EC 2.5.1.47), encoded by NC_019729_1_3553033_3553962 or NC_019729_1_5587316_5586384.
- H+ + H2S + phosphoserine => Phosphate + L-Cysteine in the cytosol. O-phospho-L-serine:hydrogen-sulfide 2-amino-2-carboxyethyltransferase (EC 2.5.1.65), no gene assigned.

PWY3
- H2O + Cys-Gly => Glycine + L-Cysteine in the cytosol. L-cysteinylglycine dipeptidase (EC 3.4.11.1, 3.4.1.1), encoded by NC_019729_1_2244422_2245882.
- H2O + R-S-Cysteinylglycine <=> H+ + Glycine + R-S-Alanine in the cytosol. rxn12003 (EC 3.4.11.1, 3.4.1.1), encoded by NC_019729_1_2244422_2245882.

PWY-8359
- Sulfite + L-Cysteine => H+ + H2S + L-Cysteate in the cytosol. L-cysteine hydrogen-sulfide-lyase (adding sulfite; L-cysteate-forming) (EC 4.4.1.10), encoded by NC_019729_1_2080975_2082267.

PWY-8120
- 2-Oxoglutarate + beta-Alanine <=> L-Glutamate + 3-Oxopropanoate in the cytosol. beta-alanine:2-oxoglutarate aminotransferase (EC 2.6.1.120), encoded by NC_019729_1_5889717_5891021 or NC_019729_1_7350231_7349026.
- H+ + NADPH + 3-Oxopropanoate => NADP + Hydracrylic acid in the cytosol. 3-hydroxypropionate:NADP+ oxidoreductase (EC 1.1.1.298), encoded by NC_019729_1_4777165_4777923.

glycine biosynthesis I
- H2O + Glycine + 5-10-Methylenetetrahydrofolate <=> L-Serine + Tetrahydrofolate in the cytosol. 5,10-Methylenetetrahydrofolate:glycine hydroxymethyltransferase (EC 2.1.2.1), encoded by NC_019729_1_2771747_2773027.
- L-Serine + H4MPT => H2O + Glycine + 5,10-Methylenetetrahydromethanopterin in the cytosol. 5,10-methylenetetrahydromethanopterin:glycine hydroxymethyltransferase (EC 2.1.2.1), encoded by NC_019729_1_2771747_2773027.

glycine betaine degradation II (mammalian)
- H2O + Glycine + 5-10-Methylenetetrahydrofolate <=> L-Serine + Tetrahydrofolate in the cytosol. 5,10-Methylenetetrahydrofolate:glycine hydroxymethyltransferase (EC 2.1.2.1), encoded by NC_019729_1_2771747_2773027.
- L-Serine + H4MPT => H2O + Glycine + 5,10-Methylenetetrahydromethanopterin in the cytosol. 5,10-methylenetetrahydromethanopterin:glycine hydroxymethyltransferase (EC 2.1.2.1), encoded by NC_019729_1_2771747_2773027.

L-methionine salvage from L-homocysteine
- Homocysteine + 5-Methyltetrahydrofolate => L-Methionine + Tetrahydrofolate in the cytosol. 5-Methyltetrahydrofolate:L-homocysteine S-methyltransferase (EC 2.1.1.13), encoded by NC_019729_1_310963_307292.
- 5-Methyltetrahydropteroyltri-L-glutamate + Selenohomocysteine <=> Tetrahydropteroyltri-L-glutamate + Selenomethionine in the cytosol. 5-methyltetrahydropteroyltri-L-glutamate:L-selenohomocysteine Se-methyltransferase (EC 2.1.1.13), encoded by NC_019729_1_310963_307292.

CDP-4-dehydro-3,6-dideoxy-D-glucose biosynthesis
- Glucose-1-phosphate + CTP <=> PPi + CDP-glucose in the cytosol. CTP:alpha-D-glucose-1-phosphate cytidylyltransferase (EC 2.7.7.33), encoded by NC_019729_1_3364248_3365018.

pyrimidine nucleobases salvage I
- PRPP + Uracil => PPi + H+ + UMP in the cytosol. UMP:diphosphate phospho-alpha-D-ribosyltransferase (EC 2.4.2.9), encoded by NC_019729_1_7205379_7206002.

anthranilate degradation III (anaerobic)
- ATP + CoA + Anthranilate => PPi + AMP + Anthranilyl-CoA in the cytosol. Anthranilate:CoA ligase (AMP-forming) (EC 6.2.1.32), no gene assigned.
- ATP + CoA + N-Methylanthranilate => PPi + AMP + N-Methylanthraniloyl-CoA in the cytosol. N-Methylanthranilate:CoA ligase (AMP-forming) (EC 6.2.1.32), no gene assigned.

2-heptyl-3-hydroxy-4(1H)-quinolone biosynthesis
- ATP + CoA + Anthranilate => PPi + AMP + Anthranilyl-CoA in the cytosol. Anthranilate:CoA ligase (AMP-forming) (EC 6.2.1.32), no gene assigned.
- ATP + CoA + N-Methylanthranilate => PPi + AMP + N-Methylanthraniloyl-CoA in the cytosol. N-Methylanthranilate:CoA ligase (AMP-forming) (EC 6.2.1.32), no gene assigned.

aurachin RE biosynthesis
- ATP + CoA + Anthranilate => PPi + AMP + Anthranilyl-CoA in the cytosol. Anthranilate:CoA ligase (AMP-forming) (EC 6.2.1.32), no gene assigned.
- ATP + CoA + N-Methylanthranilate => PPi + AMP + N-Methylanthraniloyl-CoA in the cytosol. N-Methylanthranilate:CoA ligase (AMP-forming) (EC 6.2.1.32), no gene assigned.

aurachin A, B, C and D biosynthesis
- ATP + CoA + Anthranilate => PPi + AMP + Anthranilyl-CoA in the cytosol. Anthranilate:CoA ligase (AMP-forming) (EC 6.2.1.32), no gene assigned.
- ATP + CoA + N-Methylanthranilate => PPi + AMP + N-Methylanthraniloyl-CoA in the cytosol. N-Methylanthranilate:CoA ligase (AMP-forming) (EC 6.2.1.32), no gene assigned.

acridone alkaloid biosynthesis
- NH3 + Chorismate => H2O + H+ + Pyruvate + Anthranilate in the cytosol. chorismate pyruvate-lyase (amino-accepting; anthranilate-forming) (EC 4.1.3.27), encoded by NC_019729_1_6980621_6980040 and NC_019729_1_6995367_6996836.
- L-Glutamine + Chorismate => H+ + Pyruvate + L-Glutamate + Anthranilate in the cytosol. Chorismate pyruvate-lyase (amino-accepting) (EC 4.1.3.27), encoded by NC_019729_1_6980621_6980040 and NC_019729_1_6995367_6996836.

glycerol degradation II
- ATP + Glycerone => H+ + ADP + Glycerone-phosphate in the cytosol. ATP:glycerone phosphotransferase (EC 2.7.1.29), no gene assigned.

PRPP biosynthesis
- ATP + ribose-5-phosphate => H+ + AMP + PRPP in the cytosol. ATP:D-ribose-5-phosphate diphosphotransferase (EC 2.7.6.1), encoded by NC_019729_1_3773488_3772499.
- ATP + alpha-D-Ribose 5-phosphate => H+ + AMP + PRPP in the cytosol. ATP:D-ribose-5-phosphate diphosphotransferase (EC 2.7.6.1), encoded by NC_019729_1_3773488_3772499.

D-galactonate degradation
- 2-Dehydro-3-deoxy-D-galactonate 6-phosphate <=> Pyruvate + Glyceraldehyde3-phosphate in the cytosol. 2-dehydro-3-deoxy-D-galactonate-6-phosphate D-glyceraldehyde-3-phosphate-lyase (pyruvate-forming) (EC 4.1.2.55, 4.1.2.14), no gene assigned.
- D-Galactonate => H2O + 2-Dehydro-3-deoxy-D-galactonate in the cytosol. D-Galactonate hydro-lyase (EC 4.2.1.140, 4.2.1.6), encoded by NC_019729_1_7054523_7056211.

L-glucose degradation
- 2-Dehydro-3-deoxy-D-galactonate 6-phosphate <=> Pyruvate + Glyceraldehyde3-phosphate in the cytosol. 2-dehydro-3-deoxy-D-galactonate-6-phosphate D-glyceraldehyde-3-phosphate-lyase (pyruvate-forming) (EC 4.1.2.55, 4.1.2.14), no gene assigned.

2-deoxy-D-ribose degradation I
- deoxyribose-5-phosphate <=> Acetaldehyde + Glyceraldehyde3-phosphate in the cytosol. 2-deoxy-D-ribose-5-phosphate acetaldehyde-lyase (D-glyceraldehyde-3-phosphate-forming) (EC 4.1.2.4), no gene assigned.

galactitol degradation
- ATP + D-Tagatose 6-phosphate => H+ + ADP + D-Tagatose 1,6-biphosphate in the cytosol. ATP:D-tagatose-6-phosphate 1-phosphotransferase (EC 2.7.1.11), encoded by NC_019729_1_6357346_6356273.
- D-Tagatose 1,6-biphosphate <=> Glycerone-phosphate + Glyceraldehyde3-phosphate in the cytosol. D-tagatose 1,6-bisphosphate D-glyceraldehyde-3-phosphate-lyase (glycerone-phosphate-forming) (EC 4.1.2.40), encoded by NC_019729_1_1438613_1439449.

lactose and galactose degradation I
- ATP + D-Tagatose 6-phosphate => H+ + ADP + D-Tagatose 1,6-biphosphate in the cytosol. ATP:D-tagatose-6-phosphate 1-phosphotransferase (EC 2.7.1.11), encoded by NC_019729_1_6357346_6356273.
- D-Tagatose 1,6-biphosphate <=> Glycerone-phosphate + Glyceraldehyde3-phosphate in the cytosol. D-tagatose 1,6-bisphosphate D-glyceraldehyde-3-phosphate-lyase (glycerone-phosphate-forming) (EC 4.1.2.40), encoded by NC_019729_1_1438613_1439449.

D-tagatose degradation
- D-Tagatose 1,6-biphosphate <=> Glycerone-phosphate + Glyceraldehyde3-phosphate in the cytosol. D-tagatose 1,6-bisphosphate D-glyceraldehyde-3-phosphate-lyase (glycerone-phosphate-forming) (EC 4.1.2.40), encoded by NC_019729_1_1438613_1439449.